Pathway: Carbon metabolism - Thermus sp. CCB_US3_UF1
KEGG pathway thc01200
Organism: Thermus sp. CCB_US3_UF1 (Prokaryotes > Bacteria > Deinococcota > Thermus)
Genes are placed on KEGG's reference pathway by orthology. The organism may not use every step.
Class: Pathway map

Carbon metabolism is the most basic aspect of life. This map presents an overall view of central carbon metabolism, where the number of carbons is shown for each compound denoted by a circle, excluding a cofactor (CoA, CoM, THF, or THMPT) that is replaced by an asterisk. The map contains carbon utilization pathways of glycolysis (map00010), pentose phosphate pathway (map00030), and citrate cycle (map00020), and six known carbon fixation pathways (map00710 and map00720) as well as some pathways of methane metabolism (map00680). The six carbon fixation pathways are: (1) reductive pentose phosphate cycle (Calvin cycle) in plants and cyanobacteria that perform oxygenic photosynthesis, (2) reductive citrate cycle in photosynthetic green sulfur bacteria and some chemolithoautotrophs, (3) 3-hydroxypropionate bi-cycle in photosynthetic green nonsulfur bacteria, two variants of 4-hydroxybutyrate pathways in Crenarchaeota called (4) hydroxypropionate-hydroxybutyrate cycle and (5) dicarboxylate-hydroxybutyrate cycle, and (6) reductive acetyl-CoA pathway in methanogenic bacteria.

[Glycolysis (Embden-Meyerhof pathway), glucose => pyruvate (module M00001, complete in this genome)]
1. alpha-D-Glucose => alpha-D-Glucose 6-phosphate. ATP + alpha-D-Glucose <=> ADP + alpha-D-Glucose 6-phosphate (R01786, EC 2.7.1.2). Catalysed by glucokinase: TCCBUS3UF1_21520.
2. alpha-D-Glucose 6-phosphate <=> D-Fructose 6-phosphate (R13199, EC 5.3.1.9). Catalysed by glucose-6-phosphate isomerase: TCCBUS3UF1_510.
3. D-Fructose 6-phosphate => D-Fructose 1,6-bisphosphate. ATP + D-Fructose 6-phosphate <=> ADP + D-Fructose 1,6-bisphosphate (R00756, EC 2.7.1.11). Catalysed by 6-phosphofructokinase 1: TCCBUS3UF1_22500.
4. D-Fructose 1,6-bisphosphate <=> Glycerone phosphate + D-Glyceraldehyde 3-phosphate (R01068, EC 4.1.2.13). Catalysed by fructose-bisphosphate aldolase, class II: TCCBUS3UF1_20000.
5. Glycerone phosphate <=> D-Glyceraldehyde 3-phosphate. D-Glyceraldehyde 3-phosphate <=> Glycerone phosphate (R01015, EC 5.3.1.1). Catalysed by triosephosphate isomerase (TIM): TCCBUS3UF1_11140.
6. D-Glyceraldehyde 3-phosphate <=> 3-Phospho-D-glyceroyl phosphate. D-Glyceraldehyde 3-phosphate + Orthophosphate + NAD+ <=> 3-Phospho-D-glyceroyl phosphate + NADH + H+ (R01061, EC 1.2.1.12). Catalysed by glyceraldehyde 3-phosphate dehydrogenase (phosphorylating): TCCBUS3UF1_11120.
7. 3-Phospho-D-glyceroyl phosphate <=> 3-Phospho-D-glycerate. ATP + 3-Phospho-D-glycerate <=> ADP + 3-Phospho-D-glyceroyl phosphate (R01512, EC 2.7.2.3). Catalysed by phosphoglycerate kinase: TCCBUS3UF1_11130.
8. 3-Phospho-D-glycerate <=> 2-Phospho-D-glycerate. 2-Phospho-D-glycerate <=> 3-Phospho-D-glycerate (R01518, EC 5.4.2.11, 5.4.2.12). Catalysed by 2,3-bisphosphoglycerate-dependent phosphoglycerate mutase: TCCBUS3UF1_1500, TCCBUS3UF1_21380; 2,3-bisphosphoglycerate-independent phosphoglycerate mutase: TCCBUS3UF1_18030.
9. 2-Phospho-D-glycerate <=> Phosphoenolpyruvate. 2-Phospho-D-glycerate <=> Phosphoenolpyruvate + H2O (R00658, EC 4.2.1.11). Catalysed by enolase 1/2/3: TCCBUS3UF1_30.
10. Phosphoenolpyruvate => Pyruvate. ATP + Pyruvate <=> ADP + Phosphoenolpyruvate (R00200, EC 2.7.1.40). Catalysed by pyruvate kinase: TCCBUS3UF1_11470, TCCBUS3UF1_40.

[Citrate cycle (TCA cycle, Krebs cycle) (module M00009, complete in this genome)]
1. Acetyl-CoA + Oxaloacetate <=> Citrate. Citrate + CoA <=> Acetyl-CoA + H2O + Oxaloacetate (R00351, EC 2.3.3.5). Catalysed by 2-methylcitrate synthase: TCCBUS3UF1_18720.
2. Citrate => Isocitrate. Citrate <=> cis-Aconitate + H2O (R01325, EC 4.2.1.3). Catalysed by aconitate hydratase A / 2-methylisocitrate dehydratase: TCCBUS3UF1_14810. Then: Isocitrate <=> cis-Aconitate + H2O (R01900, EC 4.2.1.3). Catalysed by aconitate hydratase A / 2-methylisocitrate dehydratase: TCCBUS3UF1_14810. Alternatively: Citrate <=> Isocitrate (R01324, EC 4.2.1.3). Catalysed by aconitate hydratase A / 2-methylisocitrate dehydratase: TCCBUS3UF1_14810.
3. Isocitrate => 2-Oxoglutarate. Isocitrate + NADP+ <=> Oxalosuccinate + NADPH + H+ (R01899, EC 1.1.1.42). Catalysed by isocitrate dehydrogenase: TCCBUS3UF1_16380, TCCBUS3UF1_16390. Then: Oxalosuccinate <=> 2-Oxoglutarate + CO2 (R00268, EC 1.1.1.42). Catalysed by isocitrate dehydrogenase: TCCBUS3UF1_16380, TCCBUS3UF1_16390. Alternatively: Isocitrate + NADP+ <=> 2-Oxoglutarate + CO2 + NADPH + H+ (R00267, EC 1.1.1.42). Catalysed by isocitrate dehydrogenase: TCCBUS3UF1_16380, TCCBUS3UF1_16390.
4. 2-Oxoglutarate + Enzyme N6-(lipoyl)lysine => [Dihydrolipoyllysine-residue succinyltransferase] S-succinyldihydrolipoyllysine. 2-Oxoglutarate + Thiamin diphosphate <=> 3-Carboxy-1-hydroxypropyl-ThPP + CO2 (R00621, EC 1.2.4.2). Catalysed by 2-oxoglutarate dehydrogenase E1 component: TCCBUS3UF1_20230. Then: 3-Carboxy-1-hydroxypropyl-ThPP + Enzyme N6-(lipoyl)lysine <=> [Dihydrolipoyllysine-residue succinyltransferase] S-succinyldihydrolipoyllysine + Thiamin diphosphate (R03316, EC 1.2.4.2). Catalysed by 2-oxoglutarate dehydrogenase E1 component: TCCBUS3UF1_20230. Alternatively: 2-Oxoglutarate + Enzyme N6-(lipoyl)lysine <=> [Dihydrolipoyllysine-residue succinyltransferase] S-succinyldihydrolipoyllysine + CO2 (R01700, EC 1.2.4.2). Catalysed by 2-oxoglutarate dehydrogenase E1 component: TCCBUS3UF1_20230.
5. [Dihydrolipoyllysine-residue succinyltransferase] S-succinyldihydrolipoyllysine => Succinyl-CoA + Enzyme N6-(dihydrolipoyl)lysine. Succinyl-CoA + Enzyme N6-(dihydrolipoyl)lysine <=> CoA + [Dihydrolipoyllysine-residue succinyltransferase] S-succinyldihydrolipoyllysine (R02570, EC 2.3.1.61). Catalysed by 2-oxoglutarate dehydrogenase E2 component (dihydrolipoamide succinyltransferase): TCCBUS3UF1_20210.
6. Enzyme N6-(dihydrolipoyl)lysine => Enzyme N6-(lipoyl)lysine. Enzyme N6-(dihydrolipoyl)lysine + NAD+ <=> Enzyme N6-(lipoyl)lysine + NADH + H+ (R07618, EC 1.8.1.4). Catalysed by dihydrolipoyl dehydrogenase: TCCBUS3UF1_20200, TCCBUS3UF1_20460.
Alternative to steps 4-5: 2-Oxoglutarate <=> Succinyl-CoA. 2 Reduced ferredoxin + Succinyl-CoA + CO2 + 2 H+ <=> 2 Oxidized ferredoxin + 2-Oxoglutarate + CoA (R01197, EC 1.2.7.11, 1.2.7.3). Catalysed by 2-oxoglutarate/2-oxoacid ferredoxin oxidoreductase subunit alpha: TCCBUS3UF1_100; 2-oxoglutarate/2-oxoacid ferredoxin oxidoreductase subunit beta: TCCBUS3UF1_110.
7. Succinyl-CoA <=> Succinate. ATP + Succinate + CoA <=> ADP + Orthophosphate + Succinyl-CoA (R00405, EC 6.2.1.5). Catalysed by succinyl-CoA synthetase alpha subunit: TCCBUS3UF1_9050; succinyl-CoA synthetase beta subunit: TCCBUS3UF1_9060.
8. Succinate <=> Fumarate. Quinone + Succinate <=> Hydroquinone + Fumarate (R02164, EC 1.3.5.1). Catalysed by succinate dehydrogenase flavoprotein subunit: TCCBUS3UF1_16690; succinate dehydrogenase iron-sulfur subunit: TCCBUS3UF1_16680; succinate dehydrogenase cytochrome b subunit: TCCBUS3UF1_16710; succinate dehydrogenase membrane anchor subunit: TCCBUS3UF1_16700.
9. Fumarate <=> (S)-Malate. (S)-Malate <=> Fumarate + H2O (R01082, EC 4.2.1.2). Catalysed by fumarate hydratase, class II: TCCBUS3UF1_9260.
10. (S)-Malate <=> Oxaloacetate. (S)-Malate + NAD+ <=> Oxaloacetate + NADH + H+ (R00342, EC 1.1.1.37). Catalysed by malate dehydrogenase: TCCBUS3UF1_8010.

[Pentose phosphate pathway, non-oxidative phase, fructose-6P => ribose-5P (module M00007, complete in this genome)]
1. D-Fructose 6-phosphate + D-Glyceraldehyde 3-phosphate <=> D-Erythrose 4-phosphate + D-Xylulose 5-phosphate (R01067, EC 2.2.1.1). Catalysed by transketolase: TCCBUS3UF1_17960.
2. D-Erythrose 4-phosphate + D-Fructose 6-phosphate <=> Sedoheptulose 7-phosphate + D-Glyceraldehyde 3-phosphate. Sedoheptulose 7-phosphate + D-Glyceraldehyde 3-phosphate <=> D-Erythrose 4-phosphate + D-Fructose 6-phosphate (R08575, EC 2.2.1.2). Catalysed by transaldolase: TCCBUS3UF1_15270.
3. Sedoheptulose 7-phosphate + D-Glyceraldehyde 3-phosphate <=> D-Ribose 5-phosphate + D-Xylulose 5-phosphate (R01641, EC 2.2.1.1). Catalysed by transketolase: TCCBUS3UF1_17960.
4. D-Xylulose 5-phosphate <=> D-Ribulose 5-phosphate. D-Ribulose 5-phosphate <=> D-Xylulose 5-phosphate (R01529, EC 5.1.3.1). Catalysed by ribulose-phosphate 3-epimerase: TCCBUS3UF1_17940.
5. D-Ribulose 5-phosphate <=> D-Ribose 5-phosphate. D-Ribose 5-phosphate <=> D-Ribulose 5-phosphate (R01056, EC 5.3.1.6). Catalysed by ribose 5-phosphate isomerase A: TCCBUS3UF1_15860.

[Glyoxylate cycle (module M00012, complete in this genome)]
1. Acetyl-CoA + Oxaloacetate <=> Citrate. Reaction R00351 (TCCBUS3UF1_18720), as in step 1 of module M00009.
2. Citrate => cis-Aconitate. Reaction R01325 (TCCBUS3UF1_14810), as in step 2 of module M00009.
3. cis-Aconitate => Isocitrate. Reaction R01900 (TCCBUS3UF1_14810), as in step 2 of module M00009.
4. Isocitrate => Glyoxylate. Isocitrate <=> Succinate + Glyoxylate (R00479, EC 4.1.3.1). Catalysed by isocitrate/methylisocitrate lyase: TCCBUS3UF1_19380.
5. Acetyl-CoA + Glyoxylate <=> (S)-Malate. (S)-Malate + CoA <=> Acetyl-CoA + H2O + Glyoxylate (R00472, EC 2.3.3.9). Catalysed by malate synthase: TCCBUS3UF1_17170.
6. (S)-Malate <=> Oxaloacetate. Reaction R00342 (TCCBUS3UF1_8010), as in step 10 of module M00009.

[Glycine cleavage system (module M00621, complete in this genome)]
1. Glycine + Lipoylprotein <=> [Protein]-S8-aminomethyldihydrolipoyllysine + CO2 (R03425, EC 1.4.4.2). Catalysed by glycine cleavage system P protein (glycine dehydrogenase) subunit 1: TCCBUS3UF1_7830; glycine cleavage system P protein (glycine dehydrogenase) subunit 2: TCCBUS3UF1_7840.
2. [Protein]-S8-aminomethyldihydrolipoyllysine + Tetrahydrofolate <=> Dihydrolipoylprotein + 5,10-Methylenetetrahydrofolate + Ammonia (R04125, EC 2.1.2.10). Catalysed by glycine cleavage system T protein (aminomethyltransferase): TCCBUS3UF1_7810.
3. Dihydrolipoylprotein => Lipoylprotein. Dihydrolipoylprotein + NAD+ <=> Lipoylprotein + NADH + H+ (R03815, EC 1.8.1.4). Catalysed by dihydrolipoyl dehydrogenase: TCCBUS3UF1_20200, TCCBUS3UF1_20460.
4. From the substrate of step 2: Glycine + Tetrahydrofolate => Ammonia + 5,10-Methylenetetrahydrofolate. Glycine + Tetrahydrofolate + NAD+ <=> 5,10-Methylenetetrahydrofolate + Ammonia + CO2 + NADH + H+ (R01221, EC 1.4.1.27). Catalysed by glycine cleavage system P protein (glycine dehydrogenase) subunit 1: TCCBUS3UF1_7830; glycine cleavage system P protein (glycine dehydrogenase) subunit 2: TCCBUS3UF1_7840; dihydrolipoyl dehydrogenase: TCCBUS3UF1_20200, TCCBUS3UF1_20460; glycine cleavage system T protein (aminomethyltransferase): TCCBUS3UF1_7810; glycine cleavage system H protein: TCCBUS3UF1_7820.

[Pyruvate oxidation, pyruvate => acetyl-CoA (module M00307, complete in this genome)]
1. Pyruvate + Thiamin diphosphate => 2-(alpha-Hydroxyethyl)thiamine diphosphate. Pyruvate + Thiamin diphosphate <=> 2-(alpha-Hydroxyethyl)thiamine diphosphate + CO2 (R00014, EC 1.2.4.1). Catalysed by pyruvate dehydrogenase E1 component subunit alpha: TCCBUS3UF1_11200; pyruvate dehydrogenase E1 component subunit beta: TCCBUS3UF1_11210; pyruvate dehydrogenase E1 component: TCCBUS3UF1_2680.
2. 2-(alpha-Hydroxyethyl)thiamine diphosphate + Enzyme N6-(lipoyl)lysine <=> [Dihydrolipoyllysine-residue acetyltransferase] S-acetyldihydrolipoyllysine + Thiamin diphosphate (R03270, EC 1.2.4.1). Catalysed by pyruvate dehydrogenase E1 component subunit alpha: TCCBUS3UF1_11200; pyruvate dehydrogenase E1 component subunit beta: TCCBUS3UF1_11210; pyruvate dehydrogenase E1 component: TCCBUS3UF1_2680.
3. [Dihydrolipoyllysine-residue acetyltransferase] S-acetyldihydrolipoyllysine => Acetyl-CoA + Enzyme N6-(dihydrolipoyl)lysine. Acetyl-CoA + Enzyme N6-(dihydrolipoyl)lysine <=> CoA + [Dihydrolipoyllysine-residue acetyltransferase] S-acetyldihydrolipoyllysine (R02569, EC 2.3.1.12). Catalysed by pyruvate dehydrogenase E2 component (dihydrolipoyllysine-residue acetyltransferase): TCCBUS3UF1_2690.
Alternative to steps 1-3: Pyruvate => Acetyl-CoA. Pyruvate + CoA + NAD+ <=> Acetyl-CoA + CO2 + NADH + H+ (R00209, EC 1.2.1.104). Catalysed by pyruvate dehydrogenase E1 component subunit alpha: TCCBUS3UF1_11200; pyruvate dehydrogenase E1 component subunit beta: TCCBUS3UF1_11210; pyruvate dehydrogenase E1 component: TCCBUS3UF1_2680; dihydrolipoyl dehydrogenase: TCCBUS3UF1_20200, TCCBUS3UF1_20460; pyruvate dehydrogenase E2 component (dihydrolipoyllysine-residue acetyltransferase): TCCBUS3UF1_2690. Alternatively: 2 Reduced ferredoxin + Acetyl-CoA + CO2 + 2 H+ <=> 2 Oxidized ferredoxin + Pyruvate + CoA (R01196, EC 1.2.7.1, 1.2.7.11). Catalysed by 2-oxoglutarate/2-oxoacid ferredoxin oxidoreductase subunit alpha: TCCBUS3UF1_100; 2-oxoglutarate/2-oxoacid ferredoxin oxidoreductase subunit beta: TCCBUS3UF1_110; pyruvate-ferredoxin/flavodoxin oxidoreductase: TCCBUS3UF1_11800. Alternatively: Pyruvate + CoA + Oxidized flavodoxin <=> Acetyl-CoA + CO2 + Reduced flavodoxin (R10866, EC 1.2.8.1). Catalysed by pyruvate-ferredoxin/flavodoxin oxidoreductase: TCCBUS3UF1_11800.
4. Enzyme N6-(dihydrolipoyl)lysine => Enzyme N6-(lipoyl)lysine. Reaction R07618 (TCCBUS3UF1_20200, TCCBUS3UF1_20460), as in step 6 of module M00009.

[Reductive citrate cycle (Arnon-Buchanan cycle) (module M00173, partly present)]
1. Acetyl-CoA <=> Pyruvate. Reaction R01196 (TCCBUS3UF1_100, TCCBUS3UF1_110, TCCBUS3UF1_11800), as in the alternative to steps 1-3 of module M00307. Alternatively: Reaction R10866 (TCCBUS3UF1_11800), as in the alternative to steps 1-3 of module M00307.
2. Pyruvate => Phosphoenolpyruvate. ATP + Pyruvate + H2O <=> AMP + Phosphoenolpyruvate + Orthophosphate (R00199, EC 2.7.9.2). Catalysed by pyruvate, water dikinase: TCCBUS3UF1_5440. Alternatively: ATP + Pyruvate + Orthophosphate <=> AMP + Phosphoenolpyruvate + Diphosphate (R00206, EC 2.7.9.1). Catalysed by pyruvate, orthophosphate dikinase: TCCBUS3UF1_12320.
3. Phosphoenolpyruvate => Oxaloacetate. Orthophosphate + Oxaloacetate <=> H2O + Phosphoenolpyruvate + CO2 (R00345, EC 4.1.1.31). Catalysed by phosphoenolpyruvate carboxylase: TCCBUS3UF1_10880.
4. Oxaloacetate <=> (S)-Malate. Reaction R00342 (TCCBUS3UF1_8010), as in step 10 of module M00009.
5. (S)-Malate <=> Fumarate. Reaction R01082 (TCCBUS3UF1_9260), as in step 9 of module M00009.
6. Fumarate <=> Succinate. Reaction R02164 (TCCBUS3UF1_16690, TCCBUS3UF1_16680, TCCBUS3UF1_16710, TCCBUS3UF1_16700), as in step 8 of module M00009.
7. Succinate <=> Succinyl-CoA. Reaction R00405 (TCCBUS3UF1_9050, TCCBUS3UF1_9060), as in step 7 of module M00009.
8. Succinyl-CoA <=> 2-Oxoglutarate. Reaction R01197 (TCCBUS3UF1_100, TCCBUS3UF1_110), as in the alternative to steps 4-5 of module M00009.
9. 2-Oxoglutarate <=> Isocitrate. Reaction R00267 (TCCBUS3UF1_16380, TCCBUS3UF1_16390), as in step 3 of module M00009.
10. Isocitrate => cis-Aconitate. Reaction R01900 (TCCBUS3UF1_14810), as in step 2 of module M00009.
11. cis-Aconitate => Citrate. Reaction R01325 (TCCBUS3UF1_14810), as in step 2 of module M00009.
12. Citrate => (3S)-Citryl-CoA. Reaction R01322. No gene is listed for this step.
13. (3S)-Citryl-CoA => Oxaloacetate + Acetyl-CoA. Reaction R00354. No gene is listed for this step.

[Reductive pentose phosphate cycle (Calvin cycle) (module M00165, partly present)]
1. CO2 + D-Ribulose 1,5-bisphosphate => 3-Phospho-D-glycerate. Reaction R00024. No gene is listed for this step.
2. 3-Phospho-D-glycerate <=> 3-Phospho-D-glyceroyl phosphate. Reaction R01512 (TCCBUS3UF1_11130), as in step 7 of module M00001.
3. 3-Phospho-D-glyceroyl phosphate <=> D-Glyceraldehyde 3-phosphate. Reaction R01061 (TCCBUS3UF1_11120), as in step 6 of module M00001.
4. D-Glyceraldehyde 3-phosphate <=> Glycerone phosphate. Reaction R01015 (TCCBUS3UF1_11140), as in step 5 of module M00001.
5. D-Glyceraldehyde 3-phosphate + Glycerone phosphate <=> D-Fructose 1,6-bisphosphate. Reaction R01068 (TCCBUS3UF1_20000), as in step 4 of module M00001.
6. D-Fructose 1,6-bisphosphate => D-Fructose 6-phosphate. D-Fructose 1,6-bisphosphate + H2O <=> D-Fructose 6-phosphate + Orthophosphate (R00762, EC 3.1.3.11). Catalysed by fructose-1,6-bisphosphatase II: TCCBUS3UF1_16590.
7. D-Fructose 6-phosphate + D-Glyceraldehyde 3-phosphate <=> D-Erythrose 4-phosphate + D-Xylulose 5-phosphate. Reaction R01067 (TCCBUS3UF1_17960), as in step 1 of module M00007.
8. D-Erythrose 4-phosphate + Glycerone phosphate => Sedoheptulose 1,7-bisphosphate. Sedoheptulose 1,7-bisphosphate <=> Glycerone phosphate + D-Erythrose 4-phosphate (R01829, EC 4.1.2.13). Catalysed by fructose-bisphosphate aldolase, class II: TCCBUS3UF1_20000.
9. From the product of step 7: D-Erythrose 4-phosphate + D-Fructose 6-phosphate <=> Sedoheptulose 7-phosphate + D-Glyceraldehyde 3-phosphate. Reaction R08575 (TCCBUS3UF1_15270), as in step 2 of module M00007.
10. From the product of step 8: Sedoheptulose 1,7-bisphosphate => Sedoheptulose 7-phosphate. Reaction R01845. No gene is listed for this step.
11. Sedoheptulose 7-phosphate + D-Glyceraldehyde 3-phosphate <=> D-Ribose 5-phosphate + D-Xylulose 5-phosphate. Reaction R01641 (TCCBUS3UF1_17960), as in step 3 of module M00007.
12. D-Ribose 5-phosphate <=> D-Ribulose 5-phosphate. Reaction R01056 (TCCBUS3UF1_15860), as in step 5 of module M00007.
13. From the product of step 11: D-Xylulose 5-phosphate <=> D-Ribulose 5-phosphate. Reaction R01529 (TCCBUS3UF1_17940), as in step 4 of module M00007.
14. D-Ribulose 5-phosphate => D-Ribulose 1,5-bisphosphate. Reaction R01523. No gene is listed for this step.

[Formaldehyde assimilation, serine pathway (module M00346, partly present)]
1. Glycine => L-Serine. 5,10-Methylenetetrahydrofolate + Glycine + H2O <=> Tetrahydrofolate + L-Serine (R00945, EC 2.1.2.1). Catalysed by glycine hydroxymethyltransferase: TCCBUS3UF1_5210.
2. L-Serine => Hydroxypyruvate. L-Serine + Glyoxylate <=> Hydroxypyruvate + Glycine (R00588, EC 2.6.1.45). Catalysed by alanine-glyoxylate transaminase / serine-glyoxylate transaminase / serine-pyruvate transaminase: TCCBUS3UF1_19850.
3. Hydroxypyruvate => D-Glycerate. Reaction R01388. No gene is listed for this step.
4. D-Glycerate => 2-Phospho-D-glycerate. D-Glycerate + ATP <=> 2-Phospho-D-glycerate + ADP (R08572, EC 2.7.1.165). Catalysed by glycerate 2-kinase: TCCBUS3UF1_17210.
5. 2-Phospho-D-glycerate <=> Phosphoenolpyruvate. Reaction R00658 (TCCBUS3UF1_30), as in step 9 of module M00001.
6. Phosphoenolpyruvate => Oxaloacetate. Reaction R00345 (TCCBUS3UF1_10880), as in step 3 of module M00173.
7. Oxaloacetate <=> (S)-Malate. Reaction R00342 (TCCBUS3UF1_8010), as in step 10 of module M00009.
8. (S)-Malate => L-Malyl-CoA. Reaction R01256. No gene is listed for this step.
9. L-Malyl-CoA <=> Glyoxylate. Reaction R00473. No gene is listed for this step.
10. Glyoxylate => Glycine. Reaction R00588 (TCCBUS3UF1_19850), as in step 2 of module M00346.

[Semi-phosphorylative Entner-Doudoroff pathway, gluconate => glycerate-3P (module M00308, partly present)]
1. D-Gluconic acid => 2-Dehydro-3-deoxy-D-gluconate. Reaction R01538. No gene is listed for this step.
2. 2-Dehydro-3-deoxy-D-gluconate => 2-Dehydro-3-deoxy-6-phospho-D-gluconate. ATP + 2-Dehydro-3-deoxy-D-gluconate <=> ADP + 2-Dehydro-3-deoxy-6-phospho-D-gluconate (R01541, EC 2.7.1.45). Catalysed by 2-dehydro-3-deoxygluconokinase: TCCBUS3UF1_1160.
3. 2-Dehydro-3-deoxy-6-phospho-D-gluconate <=> D-Glyceraldehyde 3-phosphate + Pyruvate (R05605, EC 4.1.2.14). Catalysed by 2-dehydro-3-deoxyphosphogluconate aldolase / (4S)-4-hydroxy-2-oxoglutarate aldolase: TCCBUS3UF1_1090.
4. D-Glyceraldehyde 3-phosphate <=> 3-Phospho-D-glyceroyl phosphate. Reaction R01061 (TCCBUS3UF1_11120), as in step 6 of module M00001.
5. 3-Phospho-D-glyceroyl phosphate <=> 3-Phospho-D-glycerate. Reaction R01512 (TCCBUS3UF1_11130), as in step 7 of module M00001.

[Serine biosynthesis, glycerate-3P => serine (module M00020, partly present)]
1. 3-Phospho-D-glycerate => 3-Phosphonooxypyruvate. 3-Phospho-D-glycerate + NAD+ <=> 3-Phosphonooxypyruvate + NADH + H+ (R01513, EC 1.1.1.95). Catalysed by D-3-phosphoglycerate dehydrogenase / 2-oxoglutarate reductase: TCCBUS3UF1_12550.
2. 3-Phosphonooxypyruvate => O-Phospho-L-serine. Reaction R04173. No gene is listed for this step.
3. O-Phospho-L-serine => L-Serine. O-Phospho-L-serine + H2O <=> L-Serine + Orthophosphate (R00582, EC 3.1.3.3). Catalysed by phosphoserine phosphatase: TCCBUS3UF1_21450.

[Propanoyl-CoA metabolism, propanoyl-CoA => succinyl-CoA (module M00741, partly present)]
1. Propanoyl-CoA => (S)-Methylmalonyl-CoA. Reaction R01859. No gene is listed for this step.
2. (S)-Methylmalonyl-CoA => (R)-Methylmalonyl-CoA. (R)-Methylmalonyl-CoA <=> (S)-Methylmalonyl-CoA (R02765, EC 5.1.99.1). Catalysed by methylmalonyl-CoA/ethylmalonyl-CoA epimerase: TCCBUS3UF1_4200.
3. (R)-Methylmalonyl-CoA <=> Succinyl-CoA (R00833, EC 5.4.99.2). Catalysed by methylmalonyl-CoA mutase, N-terminal domain: TCCBUS3UF1_14440, TCCBUS3UF1_8410; methylmalonyl-CoA mutase, C-terminal domain: TCCBUS3UF1_14470.

[Further reactions]
Acetyl-CoA => Malonyl-CoA. ATP + Acetyl-CoA + HCO3- <=> ADP + Orthophosphate + Malonyl-CoA (R00742, EC 6.4.1.2). Catalysed by acetyl-CoA carboxylase, biotin carboxylase subunit: TCCBUS3UF1_13890; acetyl-CoA carboxylase carboxyl transferase subunit alpha: TCCBUS3UF1_19950; acetyl-CoA carboxylase carboxyl transferase subunit beta: TCCBUS3UF1_19960; acetyl-CoA carboxylase biotin carboxyl carrier protein: TCCBUS3UF1_13900.
Crotonoyl-CoA <=> (S)-3-Hydroxybutanoyl-CoA. (S)-3-Hydroxybutanoyl-CoA <=> Crotonoyl-CoA + H2O (R03026, EC 4.2.1.150). Catalysed by short-chain-enoyl-CoA hydratase: TCCBUS3UF1_17090.
(S)-3-Hydroxybutanoyl-CoA <=> Acetoacetyl-CoA. (S)-3-Hydroxybutanoyl-CoA + NAD+ <=> Acetoacetyl-CoA + NADH + H+ (R01975, EC 1.1.1.35). Catalysed by 3-hydroxyacyl-CoA dehydrogenase: TCCBUS3UF1_11710.
Acetoacetyl-CoA <=> Acetyl-CoA. 2 Acetyl-CoA <=> CoA + Acetoacetyl-CoA (R00238, EC 2.3.1.9). Catalysed by acetyl-CoA C-acetyltransferase: TCCBUS3UF1_8750.
(R)-3-Hydroxybutanoyl-CoA <=> Crotonoyl-CoA. (R)-3-Hydroxybutanoyl-CoA <=> Crotonoyl-CoA + H2O (R03027, EC 4.2.1.55). Catalysed by 3-hydroxybutyryl-CoA dehydratase: TCCBUS3UF1_13600.
(2S)-Ethylmalonyl-CoA <=> (2R)-Ethylmalonyl-CoA (R09979, EC 5.1.99.1). Catalysed by methylmalonyl-CoA/ethylmalonyl-CoA epimerase: TCCBUS3UF1_4200.
Glyoxylate + L-Glutamate => 2-Oxoglutarate + Glycine. Glycine + 2-Oxoglutarate <=> Glyoxylate + L-Glutamate (R00372, EC 2.6.1.44). Catalysed by alanine-glyoxylate transaminase / serine-glyoxylate transaminase / serine-pyruvate transaminase: TCCBUS3UF1_19850.
Glyoxylate => Glycine. L-Alanine + Glyoxylate <=> Pyruvate + Glycine (R00369, EC 2.6.1.44). Catalysed by alanine-glyoxylate transaminase / serine-glyoxylate transaminase / serine-pyruvate transaminase: TCCBUS3UF1_19850.
(S)-Malate <=> Pyruvate. (S)-Malate + NAD+ <=> Pyruvate + CO2 + NADH + H+ (R00214, EC 1.1.1.38). Catalysed by malate dehydrogenase (oxaloacetate-decarboxylating): TCCBUS3UF1_7780.
Acetate => Acetyl-CoA. ATP + Acetate + CoA <=> AMP + Diphosphate + Acetyl-CoA (R00235, EC 6.2.1.1). Catalysed by acetyl-CoA synthetase: TCCBUS3UF1_14960, TCCBUS3UF1_8370, TCCBUS3UF1_8380, TCCBUS3UF1_8390.
Formate + Tetrahydrofolate => 10-Formyltetrahydrofolate. Tetrahydrofolate + Formate + ATP <=> ADP + Orthophosphate + 10-Formyltetrahydrofolate (R00943, EC 6.3.4.3). Catalysed by formate--tetrahydrofolate ligase: TCCBUS3UF1_20130.
10-Formyltetrahydrofolate => 5,10-Methenyltetrahydrofolate. 5,10-Methenyltetrahydrofolate + H2O <=> 10-Formyltetrahydrofolate + H+ (R01655, EC 3.5.4.9). Catalysed by methylenetetrahydrofolate dehydrogenase (NADP+) / methenyltetrahydrofolate cyclohydrolase: TCCBUS3UF1_13860.
5,10-Methenyltetrahydrofolate => 5,10-Methylenetetrahydrofolate. 5,10-Methylenetetrahydrofolate + NADP+ <=> 5,10-Methenyltetrahydrofolate + NADPH (R01220, EC 1.5.1.5). Catalysed by methylenetetrahydrofolate dehydrogenase (NADP+) / methenyltetrahydrofolate cyclohydrolase: TCCBUS3UF1_13860.
5,10-Methylenetetrahydrofolate => 5-Methyltetrahydrofolate. 5-Methyltetrahydrofolate + NAD+ <=> 5,10-Methylenetetrahydrofolate + NADH + H+ (R07168, EC 1.5.1.54). Catalysed by methylenetetrahydrofolate reductase (NADH): TCCBUS3UF1_21210.
3-Oxopropanoate => Acetyl-CoA. 3-Oxopropanoate + CoA + NAD+ <=> Acetyl-CoA + CO2 + NADH + H+ (R00705, EC 1.2.1.18, 1.2.1.27). Catalysed by malonate-semialdehyde dehydrogenase (acetylating) / methylmalonate-semialdehyde dehydrogenase: TCCBUS3UF1_12760.
3-Oxopropanoate => Acetyl-CoA. 3-Oxopropanoate + CoA + NADP+ <=> Acetyl-CoA + CO2 + NADPH + H+ (R00706, EC 1.2.1.18). Catalysed by malonate-semialdehyde dehydrogenase (acetylating) / methylmalonate-semialdehyde dehydrogenase: TCCBUS3UF1_12760.
Oxaloacetate => Phosphoenolpyruvate. ATP + Oxaloacetate <=> ADP + Phosphoenolpyruvate + CO2 (R00341, EC 4.1.1.49). Catalysed by phosphoenolpyruvate carboxykinase (ATP): TCCBUS3UF1_520.
O-Acetyl-L-serine + Hydrogen sulfide => L-Cysteine. O-Acetyl-L-serine + Hydrogen sulfide <=> L-Cysteine + Acetate (R00897, EC 2.5.1.47). Catalysed by cysteine synthase: TCCBUS3UF1_300.
D-Ribose 5-phosphate <=> 5-Phospho-alpha-D-ribose 1-diphosphate. ATP + D-Ribose 5-phosphate <=> AMP + 5-Phospho-alpha-D-ribose 1-diphosphate (R01049, EC 2.7.6.1). Catalysed by ribose-phosphate pyrophosphokinase: TCCBUS3UF1_3660, TCCBUS3UF1_7110.
2-Oxoglutarate <=> L-Glutamate. L-Glutamate + NADP+ + H2O <=> 2-Oxoglutarate + Ammonia + NADPH + H+ (R00248, EC 1.4.1.3). Catalysed by glutamate dehydrogenase (NAD(P)+): TCCBUS3UF1_5010, TCCBUS3UF1_5020.
(Z)-But-2-ene-1,2,3-tricarboxylate <=> (2S,3R)-3-Hydroxybutane-1,2,3-tricarboxylate. (2S,3R)-3-Hydroxybutane-1,2,3-tricarboxylate <=> (Z)-But-2-ene-1,2,3-tricarboxylate + H2O (R04425, EC 4.2.1.99). Catalysed by aconitate hydratase A / 2-methylisocitrate dehydratase: TCCBUS3UF1_14810.
D-Glyceraldehyde => D-Glycerate. D-Glyceraldehyde + H2O + Oxidized ferredoxin <=> D-Glycerate + H+ + Reduced ferredoxin (R08571, EC 1.2.7.5). Catalysed by aldehyde:ferredoxin oxidoreductase: TCCBUS3UF1_12120, TCCBUS3UF1_16620, TCCBUS3UF1_20860.
4-Hydroxybutanoic acid <=> 4-Hydroxybutyryl-CoA. 4-Hydroxybutanoic acid + Acetyl-CoA <=> 4-Hydroxybutyryl-CoA + Acetate (R05336, EC 2.8.3.-). Catalysed by 4-hydroxybutyrate CoA-transferase: TCCBUS3UF1_4090.
(S)-3-Hydroxybutanoyl-CoA <=> Acetoacetyl-CoA. (S)-3-Hydroxybutanoyl-CoA + NADP+ <=> Acetoacetyl-CoA + NADPH + H+ (R01976, EC 1.1.1.157). Catalysed by 3-hydroxybutyryl-CoA dehydrogenase: TCCBUS3UF1_9020.
2-Oxoglutarate => Succinyl-CoA. 2-Oxoglutarate + CoA + NAD+ <=> Succinyl-CoA + CO2 + NADH + H+ (R08549, EC 1.2.1.105). Catalysed by 2-oxoglutarate dehydrogenase E1 component: TCCBUS3UF1_20230; dihydrolipoyl dehydrogenase: TCCBUS3UF1_20200, TCCBUS3UF1_20460; 2-oxoglutarate dehydrogenase E2 component (dihydrolipoamide succinyltransferase): TCCBUS3UF1_20210.
alpha-D-Glucose 6-phosphate <=> beta-D-Fructose 6-phosphate (R02740, EC 5.3.1.9). Catalysed by glucose-6-phosphate isomerase: TCCBUS3UF1_510.
L-Serine => Ammonia + Pyruvate. L-Serine <=> Pyruvate + Ammonia (R00220, EC 4.3.1.17). Catalysed by L-serine dehydratase: TCCBUS3UF1_11000, TCCBUS3UF1_14690.

[Modules complete in this genome]
Citrate cycle, first carbon oxidation, oxaloacetate => 2-oxoglutarate (M00010)
Citrate cycle, second carbon oxidation, 2-oxoglutarate => oxaloacetate (M00011)
Glyoxylate cycle (M00012)
Glycolysis, core module involving three-carbon compounds (M00002)
PRPP biosynthesis, ribose-5P => PRPP (M00005)
Glycolysis (Embden-Meyerhof pathway), glucose => pyruvate (M00001)
Pentose phosphate pathway, non-oxidative phase, fructose-6P => ribose-5P (M00007)
Citrate cycle (TCA cycle, Krebs cycle) (M00009)
Glycine cleavage system (M00621)
CAM (Crassulacean acid metabolism), dark (M00168)
Pyruvate oxidation, pyruvate => acetyl-CoA (M00307)
